Cardiolipin Biosynthesis CL(i-13:0/18:2(9Z,11Z)/i-16:0/i-20:0) (SMP0055132, PW056040)

Organism: Homo sapiens
Category: Disease

Description
Cardiolipin (CL) is an important component of the inner mitochondrial membrane where it constitutes about 20% of the total lipid composition. It is essential for the optimal function of numerous enzymes that are involved in mitochondrial energy metabolism. (Wikipedia) Cardiolipin biosynthesis occurs mainly in the mitochondria, but there also exists an alternative synthesis route for CDP-diacylglycerol that takes place in the endoplasmic reticulum. This second route may supplement this pathway. All membrane-localized enzymes are coloured dark green in the image. First, dihydroxyacetone phosphate (or glycerone phosphate) from glycolysis is used by the cytosolic enzyme glycerol-3-phosphate dehydrogenase [NAD(+)] to synthesize sn-glycerol 3-phosphate. Second, the mitochondrial outer membrane enzyme glycerol-3-phosphate acyltransferase esterifies an acyl-group to the sn-1 position of sn-glycerol 3-phosphate to form 1-acyl-sn-glycerol 3-phosphate (lysophosphatidic acid or LPA). Third, the enzyme 1-acyl-sn-glycerol-3-phosphate acyltransferase converts LPA into phosphatidic acid (PA or 1,2-diacyl-sn-glycerol 3-phosphate) by esterifying an acyl-group to the sn-2 position of the glycerol backbone. PA is then transferred to the inner mitochondrial membrane to continue cardiolipin synthesis. Fourth, magnesium-dependent phosphatidate cytidylyltransferase catalyzes the conversion of PA into CDP-diacylglycerol. Fifth, CDP-diacylglycerol--glycerol-3-phosphate 3-phosphatidyltransferase synthesizes phosphatidylglycerophosphate (PGP). Sixth, phosphatidylglycerophosphatase and protein-tyrosine phosphatase dephosphorylates PGP to form phosphatidylglycerol (PG). Last, cardiolipin synthase catalyzes the synthesis of cardiolipin by transferring a phosphatidyl group from a second CDP-diacylglycerol to PG. It requires a divalent metal cation cofactor. Newly synthesized cardiolipins undergo remodeling, a process carried out by the enzyme tafazzin. A mutated tafazzin gene disrupts this post-synthetic remodeling and causes Barth syndrome (BTHS), an X-linked human disease (PMID: 16973164). BTHS patients seem to lack acyl specificity and consequently, many potential cardiolipin species can exist (PMID: 16226238).

Reactions
1. NADH + Dihydroxyacetone phosphate + Hydrogen Ion => NAD + Glycerol 3-phosphate; catalyst: Glycerol-3-phosphate dehydrogenase [NAD(+)], cytoplasmic (GPD1)
2. Isotridecanoyl-CoA + Glycerol 3-phosphate => Coenzyme A + LPA(i-13:0/0:0); catalyst: Glycerol-3-phosphate acyltransferase 1, mitochondrial (GPAM)
3. LPA(i-13:0/0:0) + (9Z,11Z)-Octadecadienoyl-CoA => PA(i-13:0/18:2(9Z,11Z)) + Coenzyme A; catalyst: 1-acyl-sn-glycerol-3-phosphate acyltransferase epsilon (AGPAT5)
4. PA(i-13:0/18:2(9Z,11Z)) + Cytidine triphosphate => CDP-DG(i-13:0/18:2(9Z,11Z)) + Pyrophosphate; catalyst: Phosphatidate cytidylyltransferase 2 (CDS2); EC 2.7.7.41
5. CDP-DG(i-13:0/18:2(9Z,11Z)) + Glycerol 3-phosphate => Cytidine monophosphate + PGP(i-13:0/18:2(9Z,11Z)); catalyst: CDP-diacylglycerol--glycerol-3-phosphate 3-phosphatidyltransferase, mitochondrial (PGS1); EC 2.7.8.5
6. Water + PGP(i-13:0/18:2(9Z,11Z)) => PG(i-13:0/18:2(9Z,11Z)) + Phosphate; catalyst: Phosphatidylglycerophosphatase and protein-tyrosine phosphatase 1 (PTPMT1)
7. PG(i-13:0/18:2(9Z,11Z)) + CDP-DG(i-16:0/i-20:0) => Cytidine monophosphate + CL(i-13:0/18:2(9Z,11Z)/i-16:0/i-20:0); catalyst: Cardiolipin synthase (CRLS1)

Linked pathways
Glycolysis via Dihydroxyacetone phosphate

Proteins
Phosphatidate cytidylyltransferase 2 (CDS2, O95674); Cardiolipin synthase (CRLS1, Q9UJA2); CDP-diacylglycerol--glycerol-3-phosphate 3-phosphatidyltransferase, mitochondrial (PGS1, Q32NB8); Glycerol-3-phosphate acyltransferase 1, mitochondrial (GPAM, Q9HCL2); Glycerol-3-phosphate dehydrogenase [NAD(+)], cytoplasmic (GPD1, P21695); Phosphatidylglycerophosphatase and protein-tyrosine phosphatase 1 (PTPMT1, Q8WUK0); 1-acyl-sn-glycerol-3-phosphate acyltransferase epsilon (AGPAT5, Q9NUQ2)

Metabolites
(9Z,11Z)-Octadecadienoyl-CoA; CDP-DG(i-13:0/18:2(9Z,11Z)); CDP-DG(i-16:0/i-20:0); CL(i-13:0/18:2(9Z,11Z)/i-16:0/i-20:0); Coenzyme A; Cytidine monophosphate; Cytidine triphosphate; Dihydroxyacetone phosphate; Glycerol 3-phosphate; Hydrogen Ion; Isotridecanoyl-CoA; LPA(i-13:0/0:0); NAD; NADH; PA(i-13:0/18:2(9Z,11Z)); PG(i-13:0/18:2(9Z,11Z)); PGP(i-13:0/18:2(9Z,11Z)); Phosphate; Pyrophosphate; Water

References
PMID 16678169, PMID 21173190, PMID 22409430, PMID 18238778, PMID 16460752, PMID 24549054, PMID 7772607, PMID 14702039, PMID 17974005